iYO844 (felipeg210303/GEMcompare): Lipids
Organism: an organism or community that the file does not name
20 reactions and 30 genes.
The model file names no subsystems; reactions are grouped by the subsystem or pathway that their identifiers have in BiGG, VMH, KEGG or MetaCyc, so a group may be only a fragment of its pathway.

reaction | equation | compartment | EC | gene rule | PMID
G3POA_BS: glycerol-3-phosphate O-acyltransferase | 0.07 fa11coa + 0.17 fa12coa + 0.01 fa1coa + 0.2 fa3coa + 0.34 fa4coa + 0.05 fa6coa + glyc3p + 0.1 pmtcoa + 0.03 strcoa + 0.03 tdcoa -> 0.01 1ag3p_BS + coa | cytoplasm | - | - | -
AGPATr_BS: 1-acylglycerol-3-phosphate O-acyltransferase | 0.01 1ag3p_BS + 0.07 fa11coa + 0.17 fa12coa + 0.01 fa1coa + 0.2 fa3coa + 0.34 fa4coa + 0.05 fa6coa + 0.1 pmtcoa + 0.03 strcoa + 0.03 tdcoa <-> 0.01 12dag3p_BS + coa | cytoplasm | - | BG13021 | -
PAP_BS: phosphatidic acid phosphatase | 0.01 12dag3p_BS + h2o -> 0.01 12dgr_BS + pi | cytoplasm | - | - | -
UGT_BS: UDP-glucosyltransferase (diglucosyl) | 0.01 12dgr_BS + 2 udpg -> 0.01 d12dg_BS + 2 h + 2 udp | cytoplasm | - | BG11611 | -
UGT1_BS: UDP-glucosyltransferase (monoglucosyl) | 0.01 12dgr_BS + udpg -> h + 0.01 m12dg_BS + udp | cytoplasm | - | BG11611 | -
UGT2_BS: UDP-glucosyltransferase (triglucosyl) | 0.01 12dgr_BS + 3 udpg -> 3 h + 0.01 t12dg_BS + 3 udp | cytoplasm | - | BG11611 | -
DAGK_BS: diacylglycerol kinase | 0.01 12dgr_BS + atp -> 0.01 12dag3p_BS + adp + h | cytoplasm | - | BG11040 | -
PHCYT_BS: phosphatidate cytidylyltransferase | 0.01 12dag3p_BS + ctp + h -> 0.01 cdpdag_BS + ppi | cytoplasm | - | BG12575 | -
CDGPT_BS: CDPdiacylglycerol:sn-glycerol-3-phosphate 3-phosphatidyltransferase | 0.01 cdpdag_BS + glyc3p -> cmp + h + 0.01 pglyp_BS | cytoplasm | - | BG11373 | -
PGPPH_BS: Phosphatidylglycerophosphate phosphohydrolase | h2o + 0.01 pglyp_BS -> 0.01 pgly_BS + pi | cytoplasm | - | - | -
LYSLG_BS: lysylphosphatidylglycerol synthesis | atp + lys-L + 0.01 pgly_BS -> amp + h + 0.01 lysylpgly_BS + ppi | cytoplasm | - | BG12900 | -
CLPNS2_BS: cardiolipin synthase | 0.02 pgly_BS -> 0.01 cdlp_BS + glyc | cytoplasm | - | BG11305 or BG11310 or BG12483 | -
CDPDSP_BS: CDPdiacylglycerol-serine O-phosphatidyltransferase | 0.01 cdpdag_BS + ser-L -> cmp + h + 0.01 ps_BS | cytoplasm | - | BG11012 | -
PSDC_BS: phosphatidylserine decarboxylase | 0.01 ps_BS -> co2 + 0.01 psetha_BS | cytoplasm | - | BG11013 | -
KAS2: b-ketoacyl synthetase (n-C14:0) | accoa + 17 h + 6 malcoa + 12 nadph -> 6 co2 + 7 coa + 5 h2o + 12 nadp + ttdca | cytoplasm | 2.3.1.41 | BG13128 or BG13152 or BG11535 or BG11225 or BG13127 or BG11836 or BG12496 or BG13128 or BG11535 or BG12221 or BG13048 or BG11837 | -
ACOAD20: acyl-CoA dehydrogenase (2-methylbutnoyl-CoA) | 2 2mbcoa + o2 -> 2 2mb2coa + 2 h2o | cytoplasm | 1.3.99.2 | BG14022 or BG13461 or BG12080 | -
ACOAD7: acyl-CoA dehydrogenase (hexadecanoyl-CoA) | nad + pmtcoa <-> h + hdd2coa + nadh | cytoplasm | - | BG11239 or BG11321 | -
ECOAH2c: enoyl-CoA hydratase, bacterial | 2mp2coa + h2o + h <-> hibcoa | cytoplasm | 4.2.1.17 | BG12331 or BG13457 | -
HACOADr: 3-hydroxyacyl-CoA dehydrogenase | 3hmp + nad -> h + mmalsa + nadh | cytoplasm | - | BG14024 | -
IPDPUPT: di-trans,poly-cis-Decaprenyl-diphosphate:isopentenyl-diphosphate undecaprenylcistransferase | 7 ipdp + tcggrpp -> dtpcudcpp + 7 ppi | cytoplasm | - | BG13408 | -

Genes: BG11373, BG12575, BG11013, BG13128, BG13152, BG11535, BG11225, BG13127, BG11836, BG12496, BG12221, BG13048, BG11837, BG11012, BG11611, BG12900, BG13021, BG11305, BG11310, BG12483, BG14022, BG13461, BG12080, BG11239, BG11321, BG11040, BG12331, BG13457, BG14024, BG13408